# Cobalamin transport and metabolism - Pseudomonas aeruginosa LES431
KEGG pathway pael04980
Organism: Pseudomonas aeruginosa LES431 (Prokaryotes > Bacteria > other Gammaproteobacteria > Pseudomonas)
Genes are placed on KEGG's reference pathway by orthology. The organism may not use every step.
Class: Organismal Systems > Digestive system

## Interactions and regulation (reference wiring, genes placed by orthology)
- Key: -> activation, -| inhibition, => induced expression, =| repressed expression, --- binding, -+- dissociation, ..> indirect effect, -/- lost interaction, ... state change.
- T223_24405 [MMAB] -> Cob(II)alamin (binding/association)

## Genes
- T223_24405: ATP--cobalamin adenosyltransferase [K00798; EC 2.5.1.17]
- metH (T223_17790): B12-dependent methionine synthase [K00548; EC 2.1.1.13]
